1768.39 (emmamglass/ProbioticsAndWomensHealth): Taurine and hypotaurine metabolism
Organism: Mycobacterium kansasii
6 reactions and 7 genes.
The model file names no subsystems; reactions are grouped by the subsystem or pathway that their identifiers have in BiGG, VMH, KEGG or MetaCyc, so a group may be only a fragment of its pathway.
Identifiers like mkn:MKAN_17815 are KEGG genes, often of other species, which seem to stand in for this genome's matching genes.

reaction | equation | compartment | EC | gene rule | PMID
Acetyl-Coa:Phosphate Acetyltransferase | Phosphate + Acetyl-CoA <=> CoA + Acetylphosphate | cytosol | 2.3.1.8 | mkn:MKAN_17815 | -
Acetate Kinase (Ec:2.7.2.1) | ATP + Acetate <=> ADP + Acetylphosphate | cytosol | 2.7.2.1, 2.7.2.15 | mkn:MKAN_17820 | -
3-Sulfino-L-alanine carboxy-lyase | H+ + 3-Sulfinoalanine => Hypotaurine + CO2 | cytosol | 4.1.1.15, 4.1.1.29 | mkn:MKAN_20150 | -
3-Sulfo-L-Alanine Carboxy-Lyase (Taurine-Forming) | H+ + L-Cysteate => CO2 + Taurine | cytosol | 4.1.1.-, 4.1.1.15, 4.1.1.29 | mkn:MKAN_20150 | -
(5-L-Glutamyl)-Peptide:Taurine 5-Glutamyltransferase | Taurine + (5-L-Glutamyl)-peptide <=> 5-Glutamyl-taurine + Peptide | cytosol | 2.3.2.2 | amd:AMED_0106 or mkn:MKAN_11180 or mit:OCO_06120 | -
Taurine, 2-oxoglutarate:O2 oxidoreductase (sulfite-forming) | O2 + 2-Oxoglutarate + Taurine => Aminoacetaldehyde + CO2 + Succinate + Sulfite | cytosol | 1.14.11.17 | acd:AOLE_09570 | -